pyrimidine deoxyribonucleotide phosphorylation in an organism or community that the file does not name
Subsystem of GCA_000297775.1 (dienerlab/2026_strain_course), a genome-scale metabolic model of an organism or community that the file does not name. It holds 20 reactions and 6 genes.

1. ATP:2'-deoxy-5-hydroxymethylcytidine-5'-diphosphate phosphotransferase (rxn00107_c0), EC 2.7.4.6
   ATP + 2'-Deoxy-5-hydroxymethylcytidine-5'-diphosphate ⇌ ADP + 2'-Deoxy-5-hydroxymethylcytidine-5'-triphosphate  (cytosol)
   Genes: JH815513_1_340 or JH815517_1_18

2. ATP:5-hydroxymethyldeoxycytidylate phosphotransferase (rxn00108_c0), EC 2.7.4.12, 2.7.4.13, 2.7.4.9
   ADP + 2'-Deoxy-5-hydroxymethylcytidine-5'-diphosphate ⇌ H+ + ATP + 5-Hydroxymethyldeoxycytidylate  (cytosol)
   Genes: JH815518_1_161 or JH815519_1_94

3. ATP:UDP phosphotransferase (rxn00117_c0), EC 2.7.4.6
   ATP + UDP ⇌ ADP + UTP  (cytosol)
   Genes: JH815513_1_340 or JH815517_1_18

4. ATP:UMP phosphotransferase (rxn00119_c0), EC 2.7.4.22, 2.7.4.14
   H+ + ATP + UMP ⇌ ADP + UDP  (cytosol)
   Genes: JH815515_1_320 or JH815522_1_38

5. ATP:GDP phosphotransferase (rxn00237_c0), EC 2.7.4.6
   ATP + GDP ⇌ ADP + GTP  (cytosol)
   Genes: JH815513_1_340 or JH815517_1_18

6. ATP:nucleoside-diphosphate phosphotransferase (rxn00238_c0), EC 2.7.4.6
   ATP + NDP ⇌ ADP + NTP  (cytosol)
   Genes: JH815513_1_340 or JH815517_1_18

7. ATP:CMP phosphotransferase (rxn00364_c0), EC 2.7.4.22, 2.7.4.14
   H+ + ATP + CMP → ADP + CDP  (cytosol)
   Genes: JH815515_1_320 or JH815522_1_38

8. ATP:CDP phosphotransferase (rxn00409_c0), EC 2.7.4.6
   ATP + CDP ⇌ ADP + CTP  (cytosol)
   Genes: JH815513_1_340 or JH815517_1_18

9. ATP:IDP phosphotransferase (rxn00515_c0), EC 2.7.4.6
   ATP + IDP ⇌ ADP + ITP  (cytosol)
   Genes: JH815513_1_340 or JH815517_1_18

10. ATP:dADP phosphotransferase (rxn00839_c0), EC 2.7.4.6
   ATP + dADP ⇌ ADP + dATP  (cytosol)
   Genes: JH815513_1_340 or JH815517_1_18

11. ATP:dCMP phosphotransferase (rxn01219_c0), EC 2.7.4.22, 2.7.4.14
   H+ + ATP + dCMP ⇌ ADP + dCDP  (cytosol)
   Genes: JH815515_1_320 or JH815522_1_38

12. ATP:dCDP phosphotransferase (rxn01673_c0), EC 2.7.4.6
   ATP + dCDP ⇌ ADP + dCTP  (cytosol)
   Genes: JH815513_1_340 or JH815517_1_18

13. ATP:(d)GMP phosphotransferase (rxn01509_c0), EC 2.7.4.8
   H+ + ATP + dGMP ⇌ ADP + dGDP  (cytosol)
   Genes: JH815518_1_161 or JH815519_1_94

14. ATP:dGDP phosphotransferase (rxn01353_c0), EC 2.7.4.6
   ATP + dGDP ⇌ ADP + dGTP  (cytosol)
   Genes: JH815513_1_340 or JH815517_1_18

15. ATP:dTMP phosphotransferase (rxn01513_c0), EC 2.7.4.12, 2.7.4.13, 2.7.4.9
   H+ + ATP + dTMP ⇌ ADP + dTDP  (cytosol)
   Genes: JH815518_1_161 or JH815519_1_94

16. ATP:dTDP phosphotransferase (rxn01512_c0), EC 2.7.4.6
   ATP + dTDP ⇌ ADP + TTP  (cytosol)
   Genes: JH815513_1_340 or JH815517_1_18

17. ATP:dUMP phosphotransferase (rxn01517_c0), EC 2.7.4.12, 2.7.4.13, 2.7.4.9
   H+ + ATP + dUMP ⇌ ADP + dUDP  (cytosol)
   Genes: JH815519_1_94

18. ATP:dUDP phosphotransferase (rxn01678_c0), EC 2.7.4.6
   ATP + dUDP ⇌ ADP + dUTP  (cytosol)
   Genes: JH815513_1_340 or JH815517_1_18

19. ATP:dIDP phosphotransferase (rxn02517_c0), EC 2.7.4.6
   ATP + dIDP ⇌ ADP + dITP  (cytosol)
   Genes: JH815513_1_340 or JH815517_1_18

20. ATP:deoxynucleoside-phosphate phosphotransferase (rxn06630_c0), EC 2.7.4.25, 2.7.4.14, 2.7.4.13
   ATP + Deoxynucleoside phosphate ⇌ ADP + Deoxynucleoside diphosphate  (cytosol)
   Genes: JH815518_1_161 or JH815519_1_94 or JH815522_1_38

Genes: JH815513_1_340, JH815517_1_18, JH815518_1_161, JH815519_1_94, JH815515_1_320, JH815522_1_38